KBase model GCF_000214375.1, a genome-scale metabolic model of Treponema primitia ZAS-2: subsystems with one or two reactions
The model file names no subsystems; reactions are grouped by the subsystem or pathway that their identifiers have in BiGG, VMH, KEGG or MetaCyc, so a group may be only a fragment of its pathway.

1. Isochorismate pyruvate-hydrolase, EC 3.3.2.1
   H2O + Isochorismate → Pyruvate + 2,3-Dihydroxy-2,3-dihydrobenzoate  (cytosol)
   Genes: TREPR_RS02140
Subsystem: Biosynthesis of siderophore group nonribosomal peptides

1. Sulfate adenyltransferase
   H2O + ATP + GTP + Sulfate ⇌ Phosphate + PPi + GDP + H+ + APS  (cytosol)
   Genes: TREPR_RS00135 and TREPR_RS00140
2. O3-acetyl-L-serine:thiosulfate 2-amino-2-carboxyethyltransferase (reducing, L-cysteine-forming), EC 2.5.1.47, 2.5.1.49
   H2S2O3 + O-Acetyl-L-serine + trdrd → Acetate + H+ + Sulfite + L-Cysteine + trdox  (cytosol)
   Genes: TREPR_RS02010 and TREPR_RS01840
Subsystem: Cysteine Metabolism

1. S-ribosylhomocysteine lyase, EC 4.4.1.21
   S-Ribosylhomocysteine → Homocysteine + 4-5-dihydroxy-2-3-pentanedione  (cytosol)
   Genes: TREPR_RS04395
Subsystem: S-adenosyl-L-methionine cycle I

1. diphosphate phosphohydrolase, EC 3.6.1.1
   H2O + PPi → 2 Phosphate + H+  (cytosol)
   Genes: TREPR_RS09965
Subsystem: (aminomethyl)phosphonate degradation

1. ATP:acetate phosphotransferase, EC 2.7.2.1, 2.7.2.15
   ATP + Acetate ⇌ ADP + Acetylphosphate  (cytosol)
   Genes: TREPR_RS13565
2. acetyl-CoA:phosphate acetyltransferase, EC 2.3.1.8
   Phosphate + Acetyl-CoA ⇌ CoA + Acetylphosphate  (cytosol)
   Genes: TREPR_RS10530
Subsystem: Taurine and hypotaurine metabolism

1. H2Ot5
   H2O [cytosol] → H2O [extracellular space]
Subsystem: Transport, Vacuolar

1. dihydroorotic acid (menaquinone-8), EC 1.3.3.1
   S-Dihydroorotate + Menaquinone 8 → Orotate + Menaquinol 8  (cytosol)
   Genes: TREPR_RS02930 and TREPR_RS02935
Subsystem: Purine and Pyrimidine Biosynthesis

1. 2,5-Dihydro-5-oxofuran-2-acetate lyase (decyclizing), EC 5.5.1.1
   Muconolactone ⇌ H+ + cis,cis-Muconate  (cytosol)
   Genes: TREPR_RS12665
Subsystem: catechol degradation to beta-ketoadipate

1. Sedoheptulose 1,7-bisphosphate D-glyceraldehyde-3-phosphate-lyase, EC 4.1.2.-, 4.1.2.13
   Sedoheptulose 1,7-bisphosphate ⇌ Glycerone-phosphate + D-Erythrose4-phosphate  (cytosol)
   Genes: TREPR_RS13975
2. D-Fructose 6-phosphate:D-glyceraldehyde-3-phosphate glycolaldehyde transferase, EC 2.2.1.1
   D-fructose-6-phosphate + Glyceraldehyde3-phosphate ⇌ D-Xylulose5-phosphate + D-Erythrose4-phosphate  (cytosol)
   Genes: (TREPR_RS12945 and TREPR_RS17435 and TREPR_RS17100) or (TREPR_RS12940 and TREPR_RS17440 and TREPR_RS17105)
Subsystem: Carbon fixation in photosynthetic organisms

1. AMP,sulfite:thioredoxin-disulfide oxidoreductase(adenosine-5'-phosphosulfate-forming), EC 1.8.4.10
   APS + trdrd → AMP + H+ + Sulfite + trdox  (cytosol)
   Genes: TREPR_RS00130
2. adenosine 3',5'-bisphosphate,sulfite:oxidized-thioredoxin oxidoreductase (3'-phosphoadenosine-5'-phosphosulfate -forming), EC 1.8.4.8
   3-phosphoadenylylsulfate + trdrd → Adenosine 3-5-bisphosphate + H+ + Sulfite + trdox  (cytosol)
   Genes: TREPR_RS00130
Subsystem: Sulfur metabolism

1. ATP:lipoate adenylyltransferase, EC 2.7.7.63
   ATP + Lipoate ⇌ PPi + Lipoyl-AMP  (cytosol)
   Genes: TREPR_RS01465
Subsystem: Lipoic acid metabolism

1. Farnesyl diphosphate:Isopentenyl diphosphate farnesyl cistransferase, EC 2.5.1.-
   Isopentenyldiphosphate + Farnesyldiphosphate → PPi + H+ + trans,trans,cis-Geranylgeranyl diphosphate  (cytosol)
   Genes: TREPR_RS06750
Subsystem: rubber biosynthesis

1. ATP phosphohydrolase (molybdate-importing), EC 3.6.3.29, 3.A.1.8.-
   H2O [cytosol] + ATP [cytosol] + Molybdate [extracellular space] → ADP [cytosol] + Phosphate [cytosol] + H+ [cytosol] + Molybdate [cytosol]
   Genes: TREPR_RS13710
Subsystem: molybdenum cofactor biosynthesis

1. F(1)-ATPase, EC 3.6.3.14, 7.1.2.2
   ADP [cytosol] + Phosphate [cytosol] + 4 H+ [extracellular space] ⇌ H2O [cytosol] + ATP [cytosol] + 3 H+ [cytosol]
   Genes: TREPR_RS13280 and TREPR_RS13290 and TREPR_RS13285 and TREPR_RS13295
Subsystem: ATP biosynthesis

1. 6-phospho-beta-glucosidase
   H2O + Salicin-6P → D-glucose-6-phosphate + Saligenin  (cytosol)
   Genes: TREPR_RS05455 and TREPR_RS16800
Subsystem: Carbohydrates and related molecules

1. S-adenosyl-L-methionine:uroporphyrinogen-III C-methyltransferase, EC 2.1.1.107
   S-Adenosyl-L-methionine + UroporphyrinogenIII ⇌ S-Adenosyl-homocysteine + H+ + Precorrin 1  (cytosol)
   Genes: TREPR_RS00080
2. S-adenosyl-L-methionine:precorrin-1 C-methyltransferase, EC 2.1.1.107
   S-Adenosyl-L-methionine + Precorrin 1 ⇌ S-Adenosyl-homocysteine + Precorrin 2  (cytosol)
   Genes: TREPR_RS00080
Subsystem: adenosylcobalamin biosynthesis II (aerobic)

1. alanine racemase, EC 5.1.1.1
   L-Alanine ⇌ D-Alanine  (cytosol)
   Genes: TREPR_RS17110 and TREPR_RS17130 and TREPR_RS11255
2. D-AlanineD-Alanine ligase (ADP-forming), EC 6.3.2.4
   ATP + 2 D-Alanine → ADP + Phosphate + H+ + Ala-Ala  (cytosol)
Subsystem: D-Alanine metabolism

1. Acetoacetate:CoA ligase (AMP-forming), EC 6.2.1.16
   ATP + CoA + Acetoacetate → PPi + AMP + H+ + Acetoacetyl-CoA  (cytosol)
   Genes: TREPR_RS14390 and TREPR_RS00475 and TREPR_RS13580
Subsystem: Butanoate metabolism

1. UDP-N-acetyl-D-glucosamine:undecaprenyl-phosphate N-acetyl-D-glucosamine phosphotransferase, EC 2.7.8.33
   UDP-N-acetylglucosamine + Undecaprenylphosphate ⇌ UMP + Undecaprenyl diphospho N-acetyl-glucosamine  (cytosol)
   Genes: TREPR_RS06185 and TREPR_RS17315
Subsystem: enterobacterial common antigen biosynthesis

1. reduced ferredoxin:dinitrogen oxidoreductase (ATP-hydrolysing), EC 1.18.6.1
   16 H2O + 16 ATP + N2 + 8 Reducedferredoxin ⇌ 16 ADP + 16 Phosphate + 2 NH3 + 6 H+ + 8 Oxidizedferredoxin + H2  (cytosol)
   Genes: TREPR_RS05740 or TREPR_RS05745 or TREPR_RS05725
2. carbonate hydro-lyase (carbon-dioxide-forming), EC 4.2.1.1
   H2O + CO2 → H+ + H2CO3  (cytosol)
Subsystem: Nitrogen metabolism

1. ATP:selenide, water phosphotransferase, EC 2.7.9.3
   H2O + ATP + Selenide ⇌ Phosphate + AMP + 2 H+ + Selenophosphate  (cytosol)
   Genes: TREPR_RS04845
Subsystem: Selenocompound metabolism

1. ATP:glycerol 3-phosphotransferase, EC 2.7.1.30
   ATP + Glycerol ⇌ ADP + H+ + Glycerol-3-phosphate  (cytosol)
   Genes: TREPR_RS03710
2. Glycerol:NAD+ oxidoreductase, EC 1.1.1.-, 1.1.1.1, 1.1.1.21
   NAD + Glycerol ⇌ NADH + H+ + D-Glyceraldehyde  (cytosol)
   Genes: TREPR_RS17030 and TREPR_RS03865
Subsystem: Glycerolipid metabolism

1. (2-Aminoethyl)phosphonate:pyruvate aminotransferase, EC 2.6.1.37
   Pyruvate + Ciliatine ⇌ L-Alanine + Phosphonoacetaldehyde  (cytosol)
   Genes: TREPR_RS08240
Subsystem: Phosphonate and phosphinate metabolism

1. acyl-coenzyme A ligase, EC 6.2.1.3
   ATP + CoA + ocdca → PPi + AMP + H+ + strcoa  (cytosol)
   Genes: TREPR_RS14390 and TREPR_RS00475 and TREPR_RS13580
2. acyl-coenzyme A ligase, EC 6.2.1.3
   ATP + CoA + Myristic acid → PPi + AMP + H+ + Myristoyl-CoA  (cytosol)
   Genes: TREPR_RS14390 and TREPR_RS00475 and TREPR_RS13580
Subsystem: long-chain fatty acid activation

1. O-Succinyl-L-homoserine succinate-lyase (adding cysteine), EC 2.5.1.48
   Succinate + H+ + Cystathionine ⇌ L-Cysteine + O-Succinyl-L-homoserine  (cytosol)
   Genes: TREPR_RS16020
Subsystem: Methionine and cysteine metabolism

1. 2-oxoglutarate synthase (rev), EC 1.2.7.3
   CO2 + H+ + Succinyl-CoA + Reducedferredoxin ⇌ CoA + 2-Oxoglutarate + Oxidizedferredoxin  (cytosol)
   Genes: TREPR_RS03285 or TREPR_RS03295 or TREPR_RS03290
Subsystem: Central Metabolism

1. potassium transport out via proton antiport, EC 2.A.37.-.-
   H+ [extracellular space] + K+ [cytosol] ⇌ H+ [cytosol] + K+ [extracellular space]
   Genes: TREPR_RS04115 or TREPR_RS04110
Subsystem: Channel-type facilitator

1. rxn03931, EC 3.7.1.-
   H2O + DKDI → H+ + DKH  (cytosol)
   Genes: TREPR_RS17150
Subsystem: Inositol Metabolism

1. adenylate kinase (Inorganic triphosphate)
   AMP + Triphosphate ⇌ ADP + PPi  (cytosol)
   Genes: TREPR_RS14995
Subsystem: Nucleotide Metabolism

1. 4-Nitrophenyl phosphate phosphohydrolase, EC 3.1.3.1, 3.1.3.2, 3.1.3.41
   H2O + 4-Nitrophenyl phosphate → Phosphate + PNP  (cytosol)
   Genes: TREPR_RS12860
Subsystem: Aminobenzoate degradation

1. (S)-dihydroorotate:quinone oxidoreductase, EC 1.3.3.1, 1.3.5.2
   S-Dihydroorotate + Ubiquinone-8 → Orotate + Ubiquinol-8  (cytosol)
   Genes: TREPR_RS02930 and TREPR_RS02935
Subsystem: superpathway of histidine, purine, and pyrimidine biosynthesis

1. ATP:Sedoheptulose 7-phosphate 1-phosphotransferase, EC 2.7.1.11
   ATP + Sedoheptulose7-phosphate ⇌ ADP + H+ + Sedoheptulose 1,7-bisphosphate  (cytosol)
   Genes: TREPR_RS02695
Subsystem: sedoheptulose bisphosphate bypass

1. cellobiose transport via PEP:Pyr PTS
   Phosphoenolpyruvate [cytosol] + CELB [extracellular space] ⇌ Pyruvate [cytosol] + cellobiose 6-phoshate [cytosol]
   Genes: TREPR_RS16820 or TREPR_RS16815
Subsystem: Transport, periplasmatic

1. fatty-acid--CoA ligase (octadecenoate)
   ATP + CoA + octadecenoate ⇌ PPi + AMP + Octadecenoyl-CoA  (cytosol)
   Genes: TREPR_RS14390 and TREPR_RS00475 and TREPR_RS13580
Subsystem: Fatty acid activation

1. heptosyltransferase I (LPS core synthesis), EC 2.4.-.-
   3 H+ + kdo2-lipid a + ADP-L-glycero-D-manno-heptose → ADP + heptosyl-kdo2-lipidA  (cytosol)
2. heptosyltransferase II (LPS core synthesis), EC 2.-.-.-
   ADP-L-glycero-D-manno-heptose + heptosyl-kdo2-lipidA → ADP + heptosyl-heptosyl-kdo2-lipidA  (cytosol)
Subsystem: Lipid A-core biosynthesis (E. coli K-12)

1. 1,4-dihydroxy-2-naphthoate octaprenyltransferase, EC 2.5.1.74
   1-4-Dihydroxy-2-naphthoate + Farnesylfarnesylgeraniol → CO2 + PPi + 2-Demethylmenaquinol 8  (cytosol)
2. GTP 7,8-8,9-dihydrolase, EC 3.5.4.16
   H2O + GTP → Formate + H+ + 7,8-Dihydroneopterin 3'-triphosphate  (cytosol)
Subsystem: superpathway of chorismate metabolism

1. 3-isopropylmalate dehydrogenase
   NAD + 2-Isopropylmalate → NADH + CO2 + 4MOP  (cytosol)
Subsystem: Valine, leucine, and isoleucine metabolism

1. diaminopimelate dehydrogenase
   NADPH + NH3 + 2 H+ + tetrahydrodipicolinate → NADP + meso-2,6-Diaminopimelate  (cytosol)
Subsystem: Threonine and Lysine Metabolism

1. trans-hexaprenyltranstransferase, EC 2.5.1.-, 2.5.1.30
   Isopentenyldiphosphate + all-trans-Hexaprenyl diphosphate → PPi + H+ + all-trans-Heptaprenyl diphosphate  (cytosol)
Subsystem: Teichoic acid biosynthesis

1. 4-Hydroxybenzaldehyde:NADP+ oxidoreductase, EC 1.2.1.7
   H2O + NADP + p-Hydroxybenzaldehyde → NADPH + 2 H+ + 4-Hydroxybenzoate  (cytosol)
Subsystem: Toluene degradation

1. L-Aspartate-4-semialdehyde hydro-lyase (adding pyruvate and cyclizing), EC 4.2.1.52
   Pyruvate + L-Aspartate4-semialdehyde → 2 H2O + H+ + Dihydrodipicolinate  (cytosol)
Subsystem: L-lysine biosynthesis I

1. UDPglucose:D-glucose-6-phosphate 1-alpha-D-glucosyltransferase, EC 2.4.1.15
   UDP + Trehalose 6-phosphate → UDP-glucose + D-glucose-6-phosphate  (cytosol)
Subsystem: trehalose biosynthesis I

1. (S)-3-methyl-2-oxopentanoate:NAD+ 2-oxidoreductase (CoA-methylbutanoylating), EC 1.2.1.-, 1.2.1.25
   NAD + CoA + 3MOP → NADH + CO2 + 2-Methylbutyryl-CoA  (cytosol)
Subsystem: L-isoleucine degradation I

1. D-arabinose-5-phosphate aldose-ketose-isomerase, EC 5.3.1.13
   D-Ribulose5-phosphate → D-Arabinose5-phosphate  (cytosol)
Subsystem: superpathway of (Kdo)2-lipid A biosynthesis

1. 4-methyl-2-oxopentanoate:NAD+ oxidoreductase (CoA-mehtylpropanoylating), EC 1.2.1.25
   NAD + CoA + 4MOP → NADH + CO2 + Isovaleryl-CoA  (cytosol)
Subsystem: L-leucine degradation I